Cardiolipin Biosynthesis CL(a-13:0/14:0/a-21:0/i-24:0) (SMP0230741)

Organism: Homo sapiens
Category: Metabolite Pathway / Metabolic

Description:
Cardiolipin (CL) is an important component of the inner mitochondrial membrane where it constitutes about 20% of the total lipid composition. It is essential for the optimal function of numerous enzymes that are involved in mitochondrial energy metabolism (Wikipedia). Cardiolipin biosynthesis occurs mainly in the mitochondria, but there also exists an alternative synthesis route for CDP-diacylglycerol that takes place in the endoplasmic reticulum. This second route may supplement this pathway. All membrane-localized enzymes are coloured dark green in the image. First, dihydroxyacetone phosphate (or glycerone phosphate) from glycolysis is used by the cytosolic enzyme glycerol-3-phosphate dehydrogenase [NAD(+)] to synthesize sn-glycerol 3-phosphate. Second, the mitochondrial outer membrane enzyme glycerol-3-phosphate acyltransferase esterifies an acyl-group to the sn-1 position of sn-glycerol 3-phosphate to form 1-acyl-sn-glycerol 3-phosphate (lysophosphatidic acid or LPA). Third, the enzyme 1-acyl-sn-glycerol-3-phosphate acyltransferase converts LPA into phosphatidic acid (PA or 1,2-diacyl-sn-glycerol 3-phosphate) by esterifying an acyl-group to the sn-2 position of the glycerol backbone. PA is then transferred to the inner mitochondrial membrane to continue cardiolipin synthesis. Fourth, magnesium-dependent phosphatidate cytidylyltransferase catalyzes the conversion of PA into CDP-diacylglycerol. Fifth, CDP-diacylglycerol--glycerol-3-phosphate 3-phosphatidyltransferase synthesizes phosphatidylglycerophosphate (PGP). Sixth, phosphatidylglycerophosphatase and protein-tyrosine phosphatase dephosphorylates PGP to form phosphatidylglycerol (PG). Last, cardiolipin synthase catalyzes the synthesis of cardiolipin by transferring a phosphatidyl group from a second CDP-diacylglycerol to PG. It requires a divalent metal cation cofactor.

Reactions among these elements:
1. Dihydroxyacetone phosphate + NADH => Glycerol 3-phosphate + NAD; enzyme: Glycerol-3-phosphate dehydrogenase [NAD(+)], cytoplasmic (GPD1)
2. Anteisotridecanoyl-CoA + Glycerol 3-phosphate => Coenzyme A + LysoPA(a-13:0/0:0); enzyme: Glycerol-3-phosphate acyltransferase (GPAM)

Proteins:
Glycerol-3-phosphate dehydrogenase [NAD(+)], cytoplasmic (GPD1, P21695); 1-Acyl-sn-glycerol-3-phosphate acyltransferase epsilon (AGPAT5, Q9NUQ2); Phosphatidate cytidylyltransferase 2 (CDS2, O95674); CDP-diacylglycerol--glycerol-3-phosphate 3-phosphatidyltransferase, mitochondrial (PGS1, Q32NB8); Phosphatidylglycerophosphatase and protein-tyrosine phosphatase 1 (PTPMT1, Q8WUK0); Cardiolipin synthase (CRLS1, Q9UJA2); Glycerol-3-phosphate acyltransferase

Genes in the diagram:
GPAM

Metabolites:
Anteisotridecanoyl-CoA; CDP-DG(a-21:0/i-24:0); Coenzyme A; Cytidine monophosphate; Cytidine triphosphate; Dihydroxyacetone phosphate; Glycerol 3-phosphate; Hydrogen Ion; LysoPA(a-13:0/0:0); NAD; NADH; PG(16:0/16:0); Phosphate; Pyrophosphate; Tetradecanoyl-CoA ; Water

References:
PMID 16678169, PMID 21173190, PMID 22409430, PMID 16460752, PMID 24549054, PMID 7772607, PMID 14702039, PMID 17974005